Path2Models BMID000000141335: Glyoxylate and dicarboxylate metabolism
Organism: Lactobacillus reuteri (strain JCM 1112)
16 reactions and 14 genes.
The model assigns no subsystems; reactions are grouped by the KEGG pathway of their KEGG reaction, so a group may be only a fragment of its pathway. Arrows are two-way because the pipeline did not curate directions.

reaction | equation | compartment | EC | gene rule | PMID
Acetyl-CoA:acetyl-CoA C-acetyltransferase | CoA + acetoacetyl-CoA(4-) ⇌ 2 acetyl-CoA(4-) | intracellular | 2.3.1.16, 2.3.1.9 | LAR_0050 | -
acetyl-CoA:oxaloacetate C-acetyltransferase (thioester-hydrolysing) | H2O + acetyl-CoA(4-) + oxaloacetate ⇌ H(+) + CoA + citrate | intracellular | 2.3.3.1, 2.3.3.3, 4.1.3.7 | - | -
citrate hydro-lyase (cis-aconitate-forming) | H2O + cis-aconitate(3-) ⇌ citrate | intracellular | 4.2.1.3, 4.2.1.4 | - | -
(3S)-3-carboxy-3-hydroxypropanoyl-CoA glyoxylate-lyase (acetyl-CoA-forming) | acetyl-CoA(4-) + glyoxylate ⇌ (S)-malyl-CoA | intracellular | 4.1.3.24 | - | -
(S)-Malate:CoA ligase (ADP-forming) | CoA + ATP + (S)-malate ⇌ (S)-malyl-CoA + ADP + phosphate | intracellular | 6.2.1.9 | - | -
L-Glutamate:ammonia ligase (ADP-forming) | H(+) + L-glutamine zwitterion + ADP + phosphate ⇌ NH4(+) + ATP + L-glutamate | intracellular | 6.3.1.2 | LAR_1135 or LAR_0237 or LAR_1188 or MetaCyc_GHNR_1196_MONOMER | -
glycine synthase | glycine + (6S)-5,6,7,8-tetrahydrofolate + NAD(+) ⇌ NADH(2-) + CO(2) + NH4(+) + (6R)-5,10-methylenetetrahydrofolate | intracellular | 1.4.4.2, 1.8.1.4, 2.1.2.10 | LAR_0463 or MetaCyc_GHNR_658_MONOMER | -
oxalyl-CoA carboxy-lyase (formyl-CoA-forming) | H(+) + oxalyl-CoA(5-) ⇌ CO(2) + formyl-CoA(4-) | intracellular | 4.1.1.8 | LAR_0481 | -
Formate:NAD+ oxidoreductase | formate + NAD(+) ⇌ NADH(2-) + CO(2) | intracellular | 1.2.1.2 | - | -
(S)-malate:NAD+ oxidoreductase | H(+) + NADH(2-) + oxaloacetate ⇌ NAD(+) + (S)-malate | intracellular | 1.1.1.299, 1.1.1.37, 1.1.1.38 | MetaCyc_GHNR_1267_MONOMER | -
5,10-Methylenetetrahydrofolate:glycine hydroxymethyltransferase | (6R)-5,10-methylenetetrahydrofolate + H2O + glycine ⇌ L-serine + (6S)-5,6,7,8-tetrahydrofolate | intracellular | 2.1.2.1 | LAR_0445 or MetaCyc_GHNR_467_MONOMER | -
L-Serine:glyoxylate aminotransferase | L-serine + glyoxylate ⇌ glycine + 3-hydroxypyruvate | intracellular | 2.6.1.45 | LAR_0445 | -
D-Glycerate:NADP+ 2-oxidoreductase | H(+) + 3-hydroxypyruvate + NADPH ⇌ D-glycerate + NADP(+) | intracellular | 1.1.1.79, 1.1.1.81, 1.1.1.92 | - | -
ATP:(R)-glycerate 3-phosphotransferase | H(+) + 3-phospho-D-glycerate + ADP ⇌ D-glycerate + ATP | intracellular | 2.7.1.31 | LAR_0601 or MetaCyc_GHNR_648_MONOMER | -
10-Formyltetrahydrofolate amidohydrolase | H2O + 10-formyltetrahydrofolate(2-) ⇌ H(+) + formate + (6S)-5,6,7,8-tetrahydrofolate | intracellular | 3.5.1.10 | - | -
(3R)-3-Hydroxybutanoyl-CoA hydro-lyase | H2O + crotonoyl-CoA(4-) ⇌ (R)-3-hydroxybutanoyl-CoA(4-) | intracellular | 1.1.1.36, 4.2.1.55 | MetaCyc_GHNR_880_MONOMER | -